Reactions with no subsystem in an organism or community that the file does not name (part 2 of 7)
Subsystem of Suppl1_candida_albicans_GSMM (mohammadmirhakkak/Calbicans_LRhamnosus_EpithelialCells_Interaction), a genome-scale metabolic model of an organism or community that the file does not name. It holds 1916 reactions.

246. RXN9226MetaCyc
   NADPH + oxygen + 2-methoxy-6-(all-trans-heptaprenyl)phenol ⇌ H2O + NADP(+) + 2-methoxy-6-all trans-heptaprenyl-2-methoxy-1,4-benzoquinol  (cytosol)

247. RXN07020MetaCyc
   NADPH + 2,5-didehydro-D-gluconate ⇌ NADP(+) + 2-keto-L-gulonate  (cytosol)

248. 4alpha,14alpha-dimethyl-5alpha-cholesta-8,24-dien-3beta-ol demethylase (RXN11881MetaCyc)
   3 NADPH + 3 oxygen + 4alpha,14alpha-dimethyl-5alpha-cholesta-8,24-dien-3beta-ol ⇌ 4 H2O + 3 NADP(+) + formate + 4alpha-methyl-5alpha-cholesta-8,14,24-trien-3beta-ol  (cytosol)

249. r196iLC915R04725
   NADP(+) + Dodecanoyl-[acyl-carrier protein] → NADPH + trans-Dodec-2-enoyl-[acp]  (cytosol)

250. r1218AORYZAER04965
   (R)-3-Hydroxydodecanoyl-[acp] ⇌ H2O + trans-Dodec-2-enoyl-[acp]  (cytosol)

251. GLUCURONOLACTONEREDUCTASERXNMetaCyc
   NADP(+) + L-gulono-1,4-lactone ⇌ NADPH + D-glucuronolactone  (cytosol)

252. RXN14225MetaCyc
   2 H2O + NAD(+) + D-glucuronolactone → NADH + D-glucarate  (cytosol)

253. RXN12257MetaCyc
   NADPH + oxygen + benzoic acid ⇌ NADP(+) + 6-hydroxy-2-cyclohexen-one-carboxylate  (cytosol)

254. FATTYACIDSYNTHASERXNMetaCyc
   B00002 + 6 H2O + NADPH + acetyl-CoA + malonyl-CoA ⇌ NADP(+) + 2 CoA + 4 CO2 + a long-chain fatty acid  (cytosol)

255. RXN9277MetaCyc
   NADPH + oxygen + 4-hydroxy-3-octaprenylbenzoate ⇌ H2O + NADP(+) + 3,4-dihydroxy-5-all-trans-octaprenylbenzoate  (cytosol)

256. r0173YCM606R00711
   H2O + NADP(+) + acetaldehyde → NADPH + acetate  (cytosol)

257. melatonin deacetylase (RXN11066MetaCyc)
   H2O + melatonin ⇌ acetate + 5-methoxytryptamine  (cytosol)

258. O3-acetyl-L-serine:thiosulfate 2-amino-2-carboxyethyltransferase (reducing, L-cysteine-forming);; O3-acetyl-L-serine acetate-lyase (thiosulfate-reducing, L-cysteine-forming) (R04859KEGGR04859)
   thiosulfate + Reduced thioredoxin + O-acetyl-L-serine ⇌ acetate + sulfite + L-cysteine + Oxidized thioredoxin  (cytosol)

259. R306RXNMetaCyc
   H2O + 2,4,6-trioxoheptanoate ⇌ acetate + acetylpyruvate  (cytosol)

260. RXN1G2MetaCyc
   H2O + 1-(2-acetamido-2-deoxy-alpha-D-glucopyranosyl)-1D-myo-inositol ⇌ acetate + 1-(2-amino-2-deoxy-alpha-D-glucopyranoside)-1D-myo-inositol  (cytosol)

261. 4-Methylumbelliferyl-acetate acylhydrolase (R04141KEGGR04141)
   H2O + 4-methylumbelliferyl acetate ⇌ acetate + 4-methylumbelliferone  (cytosol)

262. ry1901YCM606
   acetate + succinyl-CoA → acetyl-CoA + succinate  (cytosol)

263. acyl-CoA:malonyl-CoA C-acyltransferase(decarboxylating, oxoacyl- and enoyl-reducing) (R05190KEGGR05190)
   NADH + NADPH + 2 acetyl-CoA + malonyl-CoA → H2O + NAD(+) + NADP(+) + CoA + CO2 + 2 long-chain acyl-CoAs  (cytosol)

264. AMINOPROPDEHYDROGRXNMetaCyc
   NADH + aminoacetone ⇌ NAD(+) + 1-amino-propan-2-ol  (cytosol)

265. r261iLC915R02235
   NAD(+) + dihydrofolate ⇌ NADH + folic acid  (cytosol)

266. r260iLC915R00940
   2 NADH + folic acid → 2 NAD(+) + tetrahydrofolate  (cytosol)

267. r39iLC915R01163
   H2O + NAD(+) + L-histidinal → NADH + L-histidine  (cytosol)

268. R393ANIGERR01167
   L-histidine → CO2 + histamine  (cytosol)

269. carnosine synthase (CARNOSINESYNTHASERXNMetaCyc)
   ATP + beta-alanine + L-histidine ⇌ ADP + phosphate + carnosine  (cytosol)

270. r780AORYZAE
   ATP + transfer RNA + L-histidine → diphosphate + AMP + L-Histidyl-tRNA(His)  (cytosol)

271. histidine-pyruvate aminotransferase (RXN7571MetaCyc)
   pyruvate + L-histidine ⇌ L-alanine + imidazole-pyruvate  (cytosol)

272. r584AORYZAE
   ATP + transfer RNA + L-alanine → diphosphate + AMP + L-Alanyl-tRNA  (cytosol)

273. N34644617468RXNMetaCyc
   H2O + UDP-N-acetylmuramoyl-L-alanyl-D-glutamyl-6-carboxy-L-lysyl-D-alanyl-D-alanine ⇌ L-alanine + UDP-N-acetylmuramoyl-L-alanyl-D-gamma-glutamyl-meso-2,6-diaminoheptanedioate-D-alanine  (cytosol)

274. r0094YCM606R03210
   L-alanine + pimeloyl-CoA → CoA + CO2 + 8-amino-7-oxononanoate  (cytosol)

275. r0146YCM606R03231
   S-adenosyl-L-methionine + 8-amino-7-oxononanoate ⇌ 7,8-diaminononanoate + S-adenosyl-4-methylthio-2-oxobutanoate  (cytosol)

276. r0335YCM606R03182
   ATP + CO2 + 7,8-diaminononanoate ⇌ ADP + phosphate + dethiobiotin  (cytosol)

277. r1795AORYZAE
   3 S-adenosyl-L-methionine + 3 dethiobiotin + Sulfur → 3 L-methionine + 3 biotin + 3 2'-deoxyadenosine  (cytosol)

278. L-amino acid N-acyltransferase (RXN06948MetaCyc)
   acetyl-CoA + L-methionine ⇌ CoA + N-alpha-acetyl-L-methionine  (cytosol)

279. RXN14164MetaCyc
   S-methyl-L-methionine + selenocysteine ⇌ L-methionine + selenomethylselenocysteine  (cytosol)

280. MMUMRXNMetaCyc
   L-homocysteine + S-methyl-L-methionine ⇌ 2 L-methionine  (cytosol)

281. L-methionine:thioredoxin-disulfide S-oxidoreductase [L-methionine (R)-S-oxide-forming] (R07608KEGGR07608)
   H2O + L-methionine + Oxidized thioredoxin ⇌ Reduced thioredoxin + L-Methionine (R)-S-oxide  (cytosol)

282. r0978YCM606R02019
   GDP + Reduced thioredoxin → H2O + Oxidized thioredoxin + dGDP  (cytosol)

283. peptide-methionine:thioredoxin-disulfide S-oxidoreductase (R07607KEGGR07607)
   H2O + Oxidized thioredoxin + Peptide-L-methionine ⇌ Reduced thioredoxin + Peptide-L-methionine (R)-S-oxide  (cytosol)

284. r0976YCM606R02024
   CDP + Reduced thioredoxin → H2O + Oxidized thioredoxin + dCDP  (cytosol)

285. peptide-L-methionine:thioredoxin-disulfide S-oxidoreductase [L-methionine (S)-S-oxide-forming] (R04120KEGGR04120)
   H2O + Oxidized thioredoxin + Peptide-L-methionine ⇌ Reduced thioredoxin + Peptide-L-methionine (S)-S-oxide  (cytosol)

286. L-methionine:thioredoxin-disulfide S-oxidoreductase (R07606KEGGR07606)
   H2O + L-methionine + Oxidized thioredoxin ⇌ Reduced thioredoxin + L-Methionine (S)-S-oxide  (cytosol)

287. R533ANIGERR02018
   UDP + Reduced thioredoxin ⇌ H2O + Oxidized thioredoxin + dUDP  (cytosol)

288. r1038YCM606R02016
   NADPH + Oxidized thioredoxin → NADP(+) + Reduced thioredoxin  (cytosol)

289. Indan-1-ol:NADP+ 1-oxidoreductase (R03583KEGGR03583)
   NADP(+) + 1-indanol → NADPH + 1H-Inden-1-one, 2,3-dihydro-  (cytosol)

290. R619ANIGERR04534
   NADPH + 3-oxodecanoyl-[acp] ⇌ NADP(+) + (3R)-3-Hydroxydecanoyl-[acyl-carrier protein]  (cytosol)

291. N146146146271RXNMetaCyc
   NADPH + GDP-4-dehydro-6-deoxy-alpha-D-mannose ⇌ NADP(+) + GDP-beta-L-fucose  (cytosol)

292. RXN12645MetaCyc
   NADP(+) + L-threo-sphinganine ⇌ NADPH + 3-dehydrosphinganine  (cytosol)

293. R932ANIGER
   NADPH + 3-dehydrosphinganine → NADP(+) + sphinganine (C18)  (cytosol)

294. R255ANIGERR00980
   NADPH + oxygen + anthranilate ⇌ NADP(+) + 2,3-dihydroxybenzoate + NH3  (cytosol)

295. gibberellin A4  hydroxylase (RXN1F166MetaCyc)
   NADPH + oxygen + gibberellin A4 ⇌ H2O + NADP(+) + gibberellin A1  (cytosol)

296. 5alpha-cholesta-8-en-3-one reductase (RXN6624MetaCyc)
   NADPH + 5alpha-cholesta-8-en-3-one ⇌ NADP(+) + 5alpha-Cholest-8-en-3beta-ol  (cytosol)

297. r0655iAL1006R05068
   NADPH + (R)-3-hydroxy-3-methyl-2-oxopentanoate ⇌ NADP(+) + (2R,3R)-2,3-dihydroxy-3-methylpentanoate  (cytosol)

298. R546RXNMetaCyc
   NADPH + oxygen + [(1R)-2,2,3-trimethyl-5-oxocyclopent-3-enyl]acetyl-CoA ⇌ H2O + NADP(+) + [(2R)-3,3,4-trimethyl-6-oxo-3,6-dihydro-1H-pyran-2-yl]acetyl-CoA  (cytosol)

299. r0661YCM606R00267
   NADP(+) + isocitrate → NADPH + CO2 + 2-oxoglutarate  (cytosol)

300. r0068YCM606R01648
   2-oxoglutarate + gamma-aminobutyrate → L-glutamate + succinate semialdehyde  (cytosol)

301. r943AORYZAER01956
   2-oxoglutarate + L-Kynurenine ⇌ L-glutamate + 4-(2-Aminophenyl)-2,4-dioxobutanoate  (cytosol)

302. r520iLC915R02619
   2-oxoglutarate + 3-sulfino-L-alanine ⇌ L-glutamate + 3-Sulfinylpyruvate  (cytosol)

303. r0699YCM606R01090
   2-oxoglutarate + L-leucine ⇌ L-glutamate + 4-methyl-2-oxopentanoate  (cytosol)

304. r0851YCM606R00694
   2-oxoglutarate + L-phenylalanine ⇌ L-glutamate + keto-phenylpyruvate  (cytosol)

305. r528iLC915R00908
   2-oxoglutarate + beta-alanine ⇌ L-glutamate + 3-Oxopropanoate  (cytosol)

306. r1031YCM606R00942
   ATP + L-glutamate + tetrahydrofolate ⇌ ADP + phosphate + Tetrahydrofolyl-[Glu](2)  (cytosol)

307. 10-Formyltetrahydrofolate:L-glutamate ligase (ADP-forming) (R01654KEGGR01654)
   ATP + L-glutamate + 10-Formyltetrahydrofolate → ADP + phosphate + 10-Formyltetrahydrofolyl L-glutamate  (cytosol)

308. R96ANIGER
   ATP + L-glutamate + tetrahydrofolate → ADP + phosphate + tetrahydrofolyl-(Glu)n  (cytosol)

309. r0674YCM606R00258
   2-oxoglutarate + L-alanine ⇌ pyruvate + L-glutamate  (cytosol)

310. r391AORYZAE
   2-keto-3-deoxy-L-galactonate ⇌ pyruvate + L-glyceraldehyde  (cytosol)

311. R273ANIGERR01085
   H2O + 3-fumarylpyruvate ⇌ pyruvate + fumarate  (cytosol)

312. D-Methionine:pyruvate aminotransferase (R03001KEGGR03001)
   pyruvate + D-methionine ⇌ L-alanine + 4-methylthio-2-oxobutanoate  (cytosol)

313. RXN06976MetaCyc
   H2O + L-alanyl-L-glutamine ⇌ L-glutamine + L-alanine  (cytosol)

314. r0915YCM606R01072
   H2O + L-glutamine + 5-phospho-alpha-D-ribose 1-diphosphate → diphosphate + L-glutamate + 5-Phosphoribosylamine  (cytosol)

315. r0216YCM606R00355
   2-oxoglutarate + L-aspartate ⇌ L-glutamate + oxaloacetate  (cytosol)

316. r0460YCM606R00894
   ATP + L-glutamate + L-cysteine → ADP + phosphate + gamma-L-Glutamyl-L-cysteine  (cytosol)

317. r0485YCM606R00497
   ATP + glycine + gamma-L-Glutamyl-L-cysteine → ADP + phosphate + glutathione  (cytosol)

318. GSTRXNMetaCyc
   glutathione + 1-chloro-2,4-dinitrobenzene ⇌ chloride + 2,4-dinitrophenyl-S-glutathione  (cytosol)

319. DICHLOROMETHANEDEHALOGENASERXNMetaCyc
   H2O + dichloromethane ⇌ formaldehyde + 2 chloride  (cytosol)

320. r290ANIDULANSR01440
   formaldehyde + D-xylulose 5-phosphate → D-glyceraldehyde 3-phosphate + glycerone  (cytosol)

321. D-xylulose-5-phosphate:thiamin diphosphate glycolaldehydetransferase;; alpha,beta-dihydroxyethyl-TPP:D-glyceraldehyde-3-phosphate glycolaldehydetransferase (R06861KEGGR06861)
   D-glyceraldehyde 3-phosphate + 2-(1,2-Dihydroxyethyl)-TPP → thiamin diphosphate + D-xylulose 5-phosphate  (cytosol)

322. r1035YCM606R00616
   ATP + thiamin diphosphate → ADP + Thiamine triphosphate  (cytosol)

323. r177iLC915R07601
   thiamin diphosphate + 4-methyl-2-oxopentanoate → CO2 + 3-Methyl-1-hydroxybutyl-ThPP  (cytosol)

324. r178iLC915R07602
   3-Methyl-1-hydroxybutyl-ThPP + Enzyme N6-(lipoyl)lysine ⇌ thiamin diphosphate + [Dihydrolipoyllysine-residue (2-methylpropanoyl)transferase] S-(3-methylbutanoyl)dihydrolipoyllysine  (cytosol)

325. r0518iAL1006R00615
   H2O + thiamin diphosphate → phosphate + TMP  (cytosol)

326. r1033YCM606R02135
   H2O + TMP → phosphate + thiamin  (cytosol)

327. r2065YCM606R02133
   H2O + thiamin → 4-amino-5-hydroxymethyl-2-methylpyrimidine + 5-(2-hydroxyethyl)-4-methylthiazole  (cytosol)

328. r0561YCM606R03471
   ATP + 4-amino-5-hydroxymethyl-2-methylpyrimidine → ADP + 4-amino-2-methyl-5-phosphomethylpyrimidine  (cytosol)

329. r0903YCM606R04509
   ATP + 4-amino-2-methyl-5-phosphomethylpyrimidine → ADP + 4-amino-2-methyl-5-diphosphomethylpyrimidine  (cytosol)

330. RXN12610MetaCyc
   4-amino-2-methyl-5-diphosphomethylpyrimidine + 2-(2-carboxy-4-methylthiazol-5-yl)ethyl phosphate ⇌ CO2 + diphosphate + TMP  (cytosol)

331. RXN12611MetaCyc
   4-amino-2-methyl-5-diphosphomethylpyrimidine + 2-[(2R,5Z)-(2-carboxy-4-methylthiazol-5(2H)-ylidene]ethyl phosphate ⇌ CO2 + diphosphate + TMP  (cytosol)

332. r1036YCM606R03223
   4-methyl-5-(2-phosphonooxyethyl)thiazole + 4-amino-2-methyl-5-diphosphomethylpyrimidine → diphosphate + TMP  (cytosol)

333. r0556YCM606R04448
   ATP + 5-(2-hydroxyethyl)-4-methylthiazole → ADP + 4-methyl-5-(2-phosphonooxyethyl)thiazole  (cytosol)

334. r1034YCM606R00619
   ATP + thiamin → AMP + thiamin diphosphate  (cytosol)

335. r323iLC915R04673
   2-oxobutanoate + 2-(alpha-Hydroxyethyl)thiamine diphosphate ⇌ thiamin diphosphate + acetohydroxybutyrate  (cytosol)

336. r175iLC915R07599
   thiamin diphosphate + (R)-3-methyl-2-oxobutanoate → CO2 + 2-Methyl-1-hydroxypropyl-ThPP  (cytosol)

337. r0669YCM606
   NADPH + acetohydroxybutyrate → NADP(+) + (2R,3R)-2,3-dihydroxy-3-methylpentanoate  (cytosol)

338. RXN14023MetaCyc
   NADPH + glycolaldehyde ⇌ NADP(+) + ethylene glycol  (cytosol)

339. 11beta,21-dihydroxy-5beta-pregnane-3,20-dione:NADP+ 4,5-oxidoreductase (R03850KEGGR03850)
   NADP(+) + 11beta,21-Dihydroxy-5beta-pregnane-3,20-dione ⇌ NADPH + 11beta,21-Dihydroxy-4-pregnene-3,20-dione  (cytosol)

340. R1003ANIGERR00858
   3 NADPH + sulfite ⇌ 3 H2O + 3 NADP(+) + H2S  (cytosol)

341. RXN3O12MetaCyc
   NADPH + oxygen + 2-hexaprenyl-6-methoxyphenol ⇌ H2O + NADP(+) + 2-methoxy-6-all trans-hexaprenyl-2-methoxy-1,4-benzoquinol  (cytosol)

342. Cholest-5-ene-3beta,7alpha-diol:NAD+ 3-oxidoreductase (R04264KEGGR04264)
   NADP(+) + 7alpha-hydroxycholesterol ⇌ NADPH + 7alpha-hydroxycholest-4-en-3-one  (cytosol)

343. C30 botryococcene:NADP+ oxidoreductase (R10194KEGGR10194)
   NADP(+) + diphosphate + C30 Botryococcene ⇌ NADPH + presqualene diphosphate  (cytosol)

344. trans-1,2-dihydrobenzene-1,2-diol:NADP+ oxidoreductase (R00814KEGGR00814)
   NADP(+) + trans-1,2-dihydrobenzene-1,2-diol ⇌ NADPH + catechol  (cytosol)

345. 1,5-Anhydro-D-glucitol:NADP oxidoreductase (R05682KEGGR05682)
   NADP(+) + 1,5-anhydro-D-glucitol ⇌ NADPH + 1,5-anhydro-D-fructose  (cytosol)

346. ISOCITDEHRXNMetaCyc
   NADP(+) + D-threo-isocitrate → NADPH + CO2 + 2-oxoglutarate  (cytosol)

347. flavanone,2-oxoglutarate:oxygen oxidoreductase (3-hydroxylating) (R07329KEGGR07329)
   oxygen + 2-oxoglutarate + 2,3-Dihydroflavone → CO2 + succinate + Dihydroflavonol  (cytosol)

348. dihydroflavonol,2-oxoglutarate:oxygen oxidoreductase (R07368KEGGR07368)
   oxygen + 2-oxoglutarate + Dihydroflavonol ⇌ H2O + CO2 + succinate + 3-hydroxyflavone  (cytosol)

349. r1023YCM606R00714
   NADPH + succinate → H2O + NADP(+) + succinate semialdehyde  (cytosol)

350. (S)-benzoin:NADP+ oxidoreductase (R09932KEGGR09932)
   NADP(+) + (S)-Benzoin ⇌ NADPH + 1,2-Diphenylethane-1,2-dione  (cytosol)

351. ent-kaur-16-en-19-oate,NADPH:oxygen oxidoreductase (hydroxylating) (R10067KEGGR10067)
   3 NADPH + 3 oxygen + ent-kaur-16-en-19-oate ⇌ 4 H2O + 3 NADP(+) + gibberellin A12  (cytosol)

352. rxn04866 (R07060KEGGR07060)
   NADPH + GDP-4-dehydro-6-L-deoxygalactose ⇌ NADP(+) + GDP-L-fucose  (cytosol)

353. RXN9278MetaCyc
   NADPH + oxygen + nonaprenyl 4-hydroxybenzoate ⇌ H2O + NADP(+) + 3,4-dihydroxy-5-all-trans-nonaprenylbenzoate  (cytosol)

354. R24ANIGER
   NADP(+) + alpha-D-glucose 6-phosphate → NADPH + 6-O-phosphono-D-glucono-1,5-lactone  (cytosol)

355. r0939YCM606R01730
   NADP(+) + prephenate → NADPH + CO2 + 3-(4-hydroxyphenyl)pyruvate  (cytosol)

356. r2119YCM606R00734
   L-alanine + 3-(4-hydroxyphenyl)pyruvate ⇌ pyruvate + L-tyrosine  (cytosol)

357. (R)-3-Amino-2-methylpropanoate:pyruvate aminotransferase (R02050KEGGR02050)
   pyruvate + (R)-3-amino-2-methylpropanoate ⇌ L-alanine + 2-methyl-3-oxopropanoic acid  (cytosol)

358. r1088iLC915R05861
   H2O + oxygen + L-alanine → pyruvate + H2O2 + NH3  (cytosol)

359. r668iLC915R03105
   sulfite + 3-mercaptopyruvate ⇌ pyruvate + thiosulfate  (cytosol)

360. R66ANIGER
   oxygen + phosphate + pyruvate → CO2 + H2O2 + acetyl phosphate  (cytosol)

361. RXN8688MetaCyc
   4 pyruvate + 3 cadaverine ⇌ 3 H2O + 4 L-alanine + 17-oxosparteine  (cytosol)

362. RXN06977MetaCyc
   H2O + ala-gly ⇌ glycine + L-alanine  (cytosol)

363. Glycine:oxaloacetate aminotransferase (R00373KEGGR00373)
   oxaloacetate + glycine → glyoxylate + L-aspartate  (cytosol)

364. 4-aminobutanoate:glyoxylate aminotransferase (R10179KEGGR10179)
   glyoxylate + gamma-aminobutyrate ⇌ glycine + succinate semialdehyde  (cytosol)

365. r0502YCM606R00945
   L-serine + tetrahydrofolate ⇌ H2O + glycine + 5,10-methylenetetrahydrofolate  (cytosol)

366. r1032AORYZAE
   ATP + glycine + 5-phospho-D-ribosylamine ⇌ ADP + phosphate + 5'-Phosphoribosylglycinamide  (cytosol)

367. r0499YCM606R04325
   10-Formyltetrahydrofolate + 5'-Phosphoribosylglycinamide → tetrahydrofolate + 5'-Phosphoribosyl-N-formylglycinamide  (cytosol)

368. dimethylsulfoniopropionate demthylase (RXN9736MetaCyc)
   tetrahydrofolate + dimethylsulfoniopropanoate ⇌ 5-Methyltetrahydrofolate + 3-(methylthio)propanoate  (cytosol)

369. r0446YCM606R00943
   ATP + formate + tetrahydrofolate ⇌ ADP + phosphate + 10-Formyltetrahydrofolate  (cytosol)

370. r0724YCM606R01655
   H2O + 5,10-methenyltetrahydrofolate ⇌ 10-Formyltetrahydrofolate  (cytosol)

371. r1662AORYZAE
   ATP + 10-Formyltetrahydrofolate → ADP + phosphate + 5-Methyltetrahydrofolate  (cytosol)

372. r0728YCM606R03940
   10-Formyltetrahydrofolate + L-methionyl-tRNA(Met) → tetrahydrofolate + N-Formylmethionyl-tRNA  (cytosol)

373. r0507YCM606R04125
   tetrahydrofolate + S-Aminomethyldihydrolipoylprotein → 5,10-methylenetetrahydrofolate + NH3 + Dihydrolipoylprotein  (cytosol)

374. r0731YCM606R01218
   NAD(+) + 5,10-methylenetetrahydrofolate → NADH + 5,10-methenyltetrahydrofolate  (cytosol)

375. r0732YCM606R01220
   NADPH + 5,10-methenyltetrahydrofolate → NADP(+) + 5,10-methylenetetrahydrofolate  (cytosol)

376. thiomorpholine-3-carboxylate:NADP+ 5,6-oxidoreductase (R04340KEGGR04340)
   NADP(+) + thiomorpholine-3-carboxylate ⇌ NADPH + 3,4-dehydrothiomorpholine-3-carboxylate  (cytosol)

377. thiomorpholine-3-carboxylate:NAD+ 5,6-oxidoreductase (R04339KEGGR04339)
   NAD(+) + thiomorpholine-3-carboxylate ⇌ NADH + 3,4-dehydrothiomorpholine-3-carboxylate  (cytosol)

378. r0231YCM606R05639
   NADP(+) + 4,4-dimethylcholesta-8,14,24-trienol[c] → NADPH + 14-demethyllanosterol  (cytosol)

379. r0241YCM606R07509
   2 NADPH + 2 oxygen + 14-demethyllanosterol → 2 H2O + 2 NADP(+) + 4alpha-Methylzymosterol-4-carboxylate  (cytosol)

380. r0234YCM606
   3 H2O + 5 NADP(+) + zymosterol intermediate 1c → 5 NADPH + 2 CO2 + zymosterol intermediate 2  (cytosol)

381. r0237YCM606
   NADPH + zymosterol intermediate 2 → NADP(+) + zymosterol  (cytosol)

382. ry882YCM606
   oleoyl-CoA + zymosterol ⇌ CoA + zymosteryl oleate  (cytosol)

383. ry1123YCM606
   H2O + zymosteryl oleate → (9Z)-Octadecenoic acid + zymosterol  (cytosol)

384. ry61YCM606
   ATP + CoA + (9Z)-Octadecenoic acid ⇌ diphosphate + AMP + oleoyl-CoA  (cytosol)

385. ry97YCM606
   H2O + oleoyl-CoA → CoA + (9Z)-Octadecenoic acid  (cytosol)

386. treebiomasspseudoreaction
   59.276 H2O + 59.276 ATP + 1e-06 NAD(+) + 1e-06 CoA + 1e-06 FAD + 0.0470618 AMP + 0.247794 L-glutamate + 0.384827 D-glucose + 0.288962 glycine + 0.202464 L-lysine + 0.232582 L-aspartate + 1e-06 glutathione + 0.0447053 CMP + 0.02 sulfate + 0.252518 L-arginine + 0.161022 L-glutamine + 0.322465 L-serine + 0.0916449 L-methionine + 0.0614051 L-tryptophan + 0.150798 L-phenylalanine + 0.113115 L-tyrosine + 0.0400789 sn-glycerol 3-phosphate + 1e-06 GDP-mannose + 0.0532207 L-cysteine + 1e-06 tetrahydrofolate + 0.0445345 UMP + 0.362353 L-leucine + 0.381912 L-alanine + 0.0981647 L-histidine + 0.947853 2-Acetamido-2-deoxy-D-glucose + 0.0533799 GMP + 0.243261 L-proline + 0.141387 L-asparagine + 0.254491 L-valine + 0.232759 L-threonine + 0.00767781 dCMP + 0.0261837 palmitate + 0.00099 riboflavin + 0.00714499 Ethanolamine phosphate + 0.00708721 dAMP + 0.00767781 dGMP + 0.00708721 dTMP + 0.193193 L-isoleucine + 1e-06 3',5'-cyclic AMP + 0.0135646 choline phosphate + 0.00824554 (9Z)-Octadecenoic acid + 1e-06 alpha,alpha-Trehalose + 0.00289338 stearate + 0.0605815 linoleate + 0.00701534 ergosterol + 0.00015366 myristate + 0.01049 (9Z,12Z,15Z)-Octadecatrienoic acid + 0.000137764 lignoceric acid + 0.000433639 palmitoleate → 59.276 ADP + 59.305 phosphate  (cytosol)

387. ry878YCM606
   oleoyl-CoA + lanosterol ⇌ CoA + lanosteryl oleate  (cytosol)

388. ry1121YCM606
   H2O + lanosteryl oleate → (9Z)-Octadecenoic acid + lanosterol  (cytosol)

389. ry879YCM606
   lanosterol + palmitoleoyl-CoA ⇌ CoA + lanosteryl palmitoleate  (cytosol)

390. ry1120YCM606
   H2O + lanosteryl palmitoleate → lanosterol + palmitoleate  (cytosol)

391. r0317YCM606R05640
   3 NADPH + 3 oxygen + lanosterol → 4 H2O + 3 NADP(+) + formate + 14-demethyllanosterol  (cytosol)

392. R61ANIGER
   oxygen + formate → CO2 + H2O2  (cytosol)

393. RXN7593MetaCyc
   4 H2O + oxygen + 2 4-Imidazolone-5-propanoate ⇌ 2 formate + 2 NH3 + 2 4-oxoglutaramate  (cytosol)

394. r0445YCM606R00519
   NAD(+) + formate → NADH + CO2  (cytosol)

395. ry59YCM606
   ATP + CoA + palmitoleate ⇌ diphosphate + AMP + palmitoleoyl-CoA  (cytosol)

396. ry881YCM606
   ergosterol + palmitoleoyl-CoA ⇌ CoA + ergosteryl palmitoleate  (cytosol)

397. ry1114YCM606
   H2O + ergosteryl palmitoleate → ergosterol + palmitoleate  (cytosol)

398. ry880YCM606
   oleoyl-CoA + ergosterol ⇌ CoA + ergosteryl oleate  (cytosol)

399. ry1115YCM606
   H2O + ergosteryl oleate → (9Z)-Octadecenoic acid + ergosterol  (cytosol)

400. scerbiomasspseudoreaction
   59.276 H2O + 59.276 ATP + 1e-06 NAD(+) + 0.006601 CoA + 1e-06 FAD + 0.046 AMP + 0.3018 L-glutamate + 0.2904 glycine + 0.2862 L-lysine + 0.2975 L-aspartate + 1e-06 glutathione + 0.0447 CMP + 0.02 sulfate + 0.1607 L-arginine + 0.1054 L-glutamine + 0.1854 L-serine + 0.0507 L-methionine + 0.0284 L-tryptophan + 0.1339 L-phenylalanine + 0.102 L-tyrosine + 0.8079 GDP-mannose + 0.0066 L-cysteine + 1e-06 tetrahydrofolate + 0.0599 UMP + 0.2964 L-leucine + 0.4588 L-alanine + 0.0663 L-histidine + 0.046 GMP + 0.1647 L-proline + 0.1017 L-asparagine + 0.2646 L-valine + 0.1914 L-threonine + 0.0024 dCMP + 0.00099 riboflavin + 0.0036 dAMP + 0.0024 dGMP + 0.0036 dTMP + 0.1927 L-isoleucine + 1e-06 3',5'-cyclic AMP + 0.0234 alpha,alpha-Trehalose + 0.0007 ergosterol + 0.0015 zymosterol + 1e-06 chitin + 1.1348 1,3-beta-D-Glucan → 59.276 ADP + 59.305 phosphate + 0.8079 GDP  (cytosol)

401. ry875YCM606
   episterol + palmitoleoyl-CoA ⇌ CoA + episteryl palmitoleate  (cytosol)

402. ry1116YCM606
   H2O + episteryl palmitoleate → palmitoleate + episterol  (cytosol)

403. ry874YCM606
   oleoyl-CoA + episterol ⇌ CoA + episteryl oleate  (cytosol)

404. ry1117YCM606
   H2O + episteryl oleate → (9Z)-Octadecenoic acid + episterol  (cytosol)

405. ry883YCM606
   zymosterol + palmitoleoyl-CoA ⇌ CoA + zymosteryl palmitoleate  (cytosol)

406. ry1122YCM606
   H2O + zymosteryl palmitoleate → zymosterol + palmitoleate  (cytosol)

407. r0986YCM606R04427
   S-adenosyl-L-methionine + zymosterol → S-adenosyl-L-homocysteine + fecosterol  (cytosol)

408. ry876YCM606
   oleoyl-CoA + fecosterol ⇌ CoA + fecosteryl oleate  (cytosol)

409. ry1119YCM606
   H2O + fecosteryl oleate → (9Z)-Octadecenoic acid + fecosterol  (cytosol)

410. ry877YCM606
   fecosterol + palmitoleoyl-CoA ⇌ CoA + fecosteryl palmitoleate  (cytosol)

411. ry1118YCM606
   H2O + fecosteryl palmitoleate → fecosterol + palmitoleate  (cytosol)

412. r0243YCM606R07497
   fecosterol → episterol  (cytosol)

413. r_1682_yeast
   oxygen + S-adenosyl-L-methionine + zymosterol → ergosta-5,7,22,24(28)-tetraen-3beta-ol + 2 H2O + S-adenosyl-L-homocysteine  (cytosol)

414. r0244YCM606R05641
   NADPH + ergosta-5,7,22,24(28)-tetraen-3beta-ol → NADP(+) + ergosterol  (cytosol)

415. ry96YCM606
   H2O + palmitoleoyl-CoA → CoA + palmitoleate  (cytosol)

416. ry125YCM606
   H2O + oleoyl-CoA → (3S)-Hydroxy-cis-octadec-9-enoyl-CoA  (cytosol)

417. ry142YCM606
   NAD(+) + (3S)-Hydroxy-cis-octadec-9-enoyl-CoA → NADH + 3-Oxo-cis-octadec-9-enoyl-CoA  (cytosol)

418. ry154YCM606
   CoA + 3-Oxo-cis-octadec-9-enoyl-CoA → acetyl-CoA + trans-hexadec-2-enoyl-CoA  (cytosol)

419. r2050YCM606
   acetyl-CoA + spermidine → CoA + N1-acetylspermidine  (cytosol)

420. r0929YCM606
   H2O + oxygen + N1-acetylspermidine → H2O2 + N-acetylputrescine + 3-aminopropanal  (cytosol)

421. r0172YCM606R00904
   H2O + NAD(+) + 3-aminopropanal → NADH + beta-alanine  (cytosol)

422. beta-aminopropionitrile aminohydrolase (R00917KEGGR00917)
   beta-alanine + NH3 → 2 H2O + 2-cyanoethylamine  (cytosol)

423. r0843YCM606R02473
   ATP + beta-alanine + (R)-pantoate → diphosphate + AMP + (R)-pantothenate  (cytosol)

424. r1696AORYZAE
   ATP + (R)-pantothenate → ADP + (R)-4'-phosphopantothenate  (cytosol)

425. r1697AORYZAE
   CTP + L-cysteine + (R)-4'-phosphopantothenate → diphosphate + CMP + (R)-4'-Phosphopantothenoyl-L-cysteine  (cytosol)

426. r0842YCM606R03018
   ATP + (R)-pantothenate → ADP + D-4'-Phosphopantothenate  (cytosol)

427. r1056iLC915R04230
   ATP + L-cysteine + D-4'-Phosphopantothenate → diphosphate + AMP + (R)-4'-Phosphopantothenoyl-L-cysteine  (cytosol)

428. RXN6401MetaCyc
   beta-alanine + (R)-pantolactone ⇌ (R)-pantothenate  (cytosol)

429. coniferyl alcohol acetyltransferase (RXN9244MetaCyc)
   acetyl-CoA + coniferyl alcohol ⇌ CoA + coniferyl acetate  (cytosol)

430. r0108YCM606R00742
   ATP + acetyl-CoA + bicarbonate → ADP + phosphate + malonyl-CoA  (cytosol)

431. ry17YCM606
   malonyl-CoA + myristoyl-CoA → CoA + CO2 + 3-oxopalmitoyl-CoA  (cytosol)

432. r0102YCM606R03991
   CoA + 3-oxopalmitoyl-CoA → acetyl-CoA + myristoyl-CoA  (cytosol)

433. 3-oxoacyl CoA thiolase (RXN11246MetaCyc)
   CoA + 3-(4-hydroxyphenyl)-3-oxo-propionyl-CoA ⇌ acetyl-CoA + 4-hydroxybenzoyl-CoA  (cytosol)

434. r113ANIDULANS
   CoA + S-acetyldihydrolipoamide ⇌ acetyl-CoA + dihydrolipoamide  (cytosol)

435. alcohol acyltransferase (RXN12362MetaCyc)
   acetyl-CoA + n-butanol ⇌ CoA + butyl acetate  (cytosol)

436. ry2YCM606
   16 NADPH + acetyl-CoA + 8 malonyl-CoA → 8 H2O + 16 NADP(+) + 8 CoA + 8 CO2 + stearoyl-CoA  (cytosol)

437. r0124YCM606
   oxygen + stearoyl-CoA → H2O2 + trans-octadec-2-enoyl-CoA  (cytosol)

438. r894iLC915R07760
   H2O + trans-octadec-2-enoyl-CoA ⇌ (S)-3-Hydroxyoctadecanoyl-CoA  (cytosol)

439. ry131YCM606
   NAD(+) + (S)-3-Hydroxyoctadecanoyl-CoA → NADH + 3-oxooctadecanoyl-CoA  (cytosol)

440. ry25YCM606
   NADPH + 3-oxooctadecanoyl-CoA → NADP(+) + (S)-3-Hydroxyoctadecanoyl-CoA  (cytosol)

441. ry39YCM606
   NADPH + trans-octadec-2-enoyl-CoA → NADP(+) + stearoyl-CoA  (cytosol)

442. ry45YCM606
   NADH + oxygen + stearoyl-CoA → 2 H2O + NAD(+) + oleoyl-CoA  (cytosol)

443. r0672YCM606R04444
   2 H2O + NAD(+) + L-1-pyrroline-3-hydroxy-5-carboxylate → NADH + erythro-4-hydroxy-L-glutamic acid  (cytosol)

444. 3alpha,7alpha-Dihydroxy-5beta-cholestan-26-al:NAD+ oxidoreductase (R04506KEGGR04506)
   H2O + NAD(+) + (25R)-3alpha,7alpha-dihydroxy-5beta-cholestan-26-al → NADH + (25R)-3alpha,7alpha-dihydroxy-5-beta-cholestanate  (cytosol)

445. RXN12788MetaCyc
   NADH + oxygen + 3-oxo-24-ethyl-cholest-4-ene ⇌ H2O + NAD(+) + 3-oxo-24-ethyl-26-hydroxy-cholest-4-ene  (cytosol)

446. RXN10040MetaCyc
   NADH + oxygen + 3-hydroxy-trans-cinnamate ⇌ H2O + NAD(+) + 2,3-dihydroxy-trans-cinnamate  (cytosol)

447. r0658YCM606R00709
   NAD(+) + isocitrate → NADH + CO2 + 2-oxoglutarate  (cytosol)

448. protein-N6-methyl-L-lysine,2-oxoglutarate:oxygen oxidoreductase (R09511KEGGR09511)
   oxygen + 2-oxoglutarate + Protein N6-methyl-L-lysine → CO2 + succinate + formaldehyde + Protein lysine  (cytosol)

449. RXN66101MetaCyc
   H2O + (S)-nicotine ⇌ formaldehyde + nornicotine  (cytosol)

450. r240iLC915R06154
   H2O + oxygen + methylamine ⇌ H2O2 + formaldehyde + NH3  (cytosol)

451. alpha,beta-Dihydroxyethyl-TPP:formaldehyde glycolaldehydetransferase (R06862KEGGR06862)
   formaldehyde + 2-(1,2-Dihydroxyethyl)-TPP → thiamin diphosphate + glycerone  (cytosol)

452. ry1906YCM606
   NADPH + glycerone → NADP(+) + glycerol  (cytosol)

453. sn-Glycero-3-phospho-1-inositol inositolphosphohydrolase (R03331KEGGR03331)
   H2O + 1-(sn-glycero-3-phospho)-1D-myo-inositol ⇌ glycerol + 1D-myo-inositol 1-phosphate  (cytosol)

454. r0488YCM606R00847
   ATP + glycerol → ADP + sn-glycerol 3-phosphate  (cytosol)

455. sn-glycerol 3-phosphate:ubiquinone oxidoreductase (R08657KEGGR08657)
   sn-glycerol 3-phosphate + Ubiquinone → Glycerone phosphate + ubiquinol  (cytosol)

456. N44614624629RXNMetaCyc
   5-dehydro-2-deoxy-D-gluconate 6-phosphate ⇌ Glycerone phosphate + 3-Oxopropanoate  (cytosol)

457. r704iLC915R01010
   H2O + Glycerone phosphate → phosphate + glycerone  (cytosol)

458. r0354YCM606R01011
   ATP + glycerone → ADP + Glycerone phosphate  (cytosol)

459. QUINOLINATESYNTHEMULTIRXNMetaCyc
   oxygen + L-aspartate + Glycerone phosphate ⇌ 2 H2O + phosphate + H2O2 + quinolinate  (cytosol)

460. r0786YCM606R03348
   5-phospho-alpha-D-ribose 1-diphosphate + quinolinate → CO2 + diphosphate + Nicotinate D-ribonucleotide  (cytosol)

461. r0785YCM606R03005
   ATP + Nicotinate D-ribonucleotide → diphosphate + deamido-NAD(+)  (cytosol)

462. r0768YCM606R00257
   H2O + ATP + L-glutamine + deamido-NAD(+) → NAD(+) + diphosphate + AMP + L-glutamate  (cytosol)

463. r662ANIDULANSR01728
   NAD(+) + prephenate → NADH + CO2 + 3-(4-hydroxyphenyl)pyruvate  (cytosol)

464. r231iLC915R04095
   NAD(+) + 3-isovaleryl-CoA → NADH + 3-methylbut-2-enoyl-CoA  (cytosol)

465. r1082iLC915R04138
   H2O + ATP + CO2 + 3-methylbut-2-enoyl-CoA ⇌ ADP + phosphate + trans-3-methylglutaconyl-CoA  (cytosol)

466. r40iLC915R03012
   NAD(+) + L-histidinol ⇌ NADH + L-histidinal  (cytosol)

467. r0998YCM606R03947
   NAD(+) + precorrin-2 → NADH + sirohydrochlorin  (cytosol)

468. r1760AORYZAE
   sirohydrochlorin + Fe2+ → siroheme  (cytosol)

469. r0999YCM606R02864
   sirohydrochlorin + Fe2+ → siroheme  (cytosol)

470. RXN13748MetaCyc
   NAD(+) + (2E,6E)-farnesol ⇌ NADH + (2E,6E)-farnesal  (cytosol)

471. RXN11619MetaCyc
   H2O + NAD(+) + (2E,6E)-farnesal ⇌ NADH + (2-trans-6-trans)-farnesoate  (cytosol)

472. r815AORYZAER00922
   NAD(+) + CoA + 2-methyl-3-oxopropanoic acid → NADH + CO2 + propionyl-CoA  (cytosol)

473. r1105iAL1006
   propionyl-CoA + (R)-carnitine ⇌ CoA + propionylcarnitine  (cytosol)

474. R76ANIGERR00925
   ATP + CoA + propionate ⇌ diphosphate + AMP + propionyl-CoA  (cytosol)

475. r0028YCM606R00931
   H2O + oxaloacetate + propionyl-CoA → CoA + 2-Methylcitrate  (cytosol)

476. r0117YCM606
   2-Methylcitrate ⇌ (2S,3R)-3-hydroxybutane-1,2,3-tricarboxylate  (cytosol)

477. r0734YCM606R00409
   (2S,3R)-3-hydroxybutane-1,2,3-tricarboxylate → pyruvate + succinate  (cytosol)

478. beta-methylenecyclopropyl-pyruvate aminotransferase (RXN9175MetaCyc)
   L-alanine + beta-methylenecyclopropyl pyruvate ⇌ pyruvate + hypoglycin A  (cytosol)

479. r0959YCM606R00224
   pyruvate → CO2 + acetaldehyde  (cytosol)

480. R120ANIGERR00746
   NADPH + acetaldehyde → NADP(+) + ethanol  (cytosol)

481. r0159YCM606
   acetyl-CoA + ethanol → CoA + ethyl acetate  (cytosol)

482. RXN8748MetaCyc
   H2O + ethylphosphate ⇌ phosphate + ethanol  (cytosol)

483. r0163YCM606R00754
   NAD(+) + ethanol → NADH + acetaldehyde  (cytosol)

484. r0174YCM606R00710
   H2O + NAD(+) + acetaldehyde → NADH + acetate  (cytosol)

485. acetate:[acyl-carrier-protein] ligase (AMP-forming) (R09475KEGGR09475)
   ATP + acetate + Acyl-carrier protein → diphosphate + AMP + Acetyl-[acyl-carrier protein]  (cytosol)

486. ry4YCM606
   Malonyl-[acyl-carrier protein] + Acetyl-[acyl-carrier protein] → CO2 + Acyl-carrier protein + Acetoacetyl-[acp]  (cytosol)

487. R602ANIGER
   2 B00002 + 3 acetyl-CoA + 2 Acyl-carrier protein → H2O + 3 CoA + 2 Acyl-[acp]  (cytosol)

488. r0291iAL1006
   2 B00002 + 2 H2O + 3 Glycerone phosphate + Acyl-[acp] → Acyl-carrier protein + 3 Acylglycerone phosphate  (cytosol)

489. r1117iAL1006
   3 acyl-CoA + Acyl-carrier protein → 2 B00002 + 2 H2O + 3 CoA + Acyl-[acp]  (cytosol)

490. Acyl-CoA:2-acylglycerol O-acyltransferase (R03838KEGGR03838)
   2 B00002 + 2 H2O + 2,3-Dehydroacyl-CoA + 3 2-Acylglycerol ⇌ CoA + 3 1,2-Diacyl-sn-glycerol  (cytosol)

491. 1,2-Diacyl-sn-glycerol acylhydrolase (R02688KEGGR02688)
   H2O + 1,2-Diacyl-sn-glycerol → fatty acid + 2-Acylglycerol  (cytosol)

492. 2-acylglycerol acylhydrolase (R01352KEGGR01352)
   H2O + 2-Acylglycerol → glycerol + fatty acid  (cytosol)

493. rxn11883 (R08372KEGGR08372)
   1-hydroxyalkyl-sn-glycerol ⇌ aldehyde + glycerol  (cytosol)

494. ALDHDEHYDROGRXNMetaCyc
   H2O + NAD(+) + aldehyde ⇌ NADH + a carboxylate  (cytosol)

495. N3465465461RXNMetaCyc
   2 H2O + nitrile ⇌ NH3 + a carboxylate  (cytosol)

496. 2,3-Dehydroacyl-CoA:1,2-diacylglycerol O-acyltransferase (R02694KEGGR02694)
   2 B00002 + 2 H2O + 2,3-Dehydroacyl-CoA + 3 1,2-Diacyl-sn-glycerol ⇌ CoA + 3 Triacylglycerol  (cytosol)

497. ry1126YCM606
   6 Triacylglycerol → 10 B00002 + 14 H2O + 4 Diacylglycerol + palmitate  (cytosol)

498. r578ANIDULANS
   B00002 + glycine + lipoamide ⇌ CO2 + S-Aminomethyldihydrolipoylprotein  (cytosol)

499. ry230YCM606
   10 B00002 + 15 H2O + palmitoyl-CoA + 4 Diacylglycerol → CoA + 6 Triacylglycerol  (cytosol)

500. ry810YCM606
   Diacylglycerol + phosphatidylcholine ⇌ Triacylglycerol + 1-acylglycerophosphocholine  (cytosol)

501. Phosphatidylcholine 2-acylhydrolase (R01313KEGGR01313)
   H2O + phosphatidylcholine ⇌ Carboxylate + 1-acylglycerophosphocholine  (cytosol)

502. 2-Acyl-sn-glycero-3-phosphocholine acylhydrolase (R02744KEGGR02744)
   Carboxylate + sn-glycero-3-phosphocholine ⇌ H2O + 1-Lysolecithin  (cytosol)

503. Phosphatidylcholine 1-acylhydrolase (R01314KEGGR01314)
   H2O + phosphatidylcholine ⇌ Carboxylate + 1-Lysolecithin  (cytosol)

504. r1546AORYZAER07291
   H2O + 1-acylglycerophosphocholine ⇌ Carboxylate + sn-glycero-3-phosphocholine  (cytosol)

505. Monocarboxylic acid amide amidohydrolase (R03909KEGGR03909)
   H2O + Monocarboxylic acid amide ⇌ Carboxylate + NH3  (cytosol)